Lipopolysaccharide biosynthesis in Helicobacter pylori Hp M1
Subsystem of AGORA2 Helicobacter pylori Hp M1, a genome-scale metabolic model of Helicobacter pylori Hp M1, version 2.01. It holds 31 reactions and 21 genes.
Reactions are grouped by the subsystem they have in other AGORA2 strains.

1. 3-deoxy-D-manno-octulosonic-acid 8-phosphate synthease, reversible (KDOPSr), EC 2.5.1.55
   D-Arabinose 5-phosphate + H2O + Phosphoenolpyruvate <-> 3-Deoxy-D-manno-octulosonate 8-phosphate + phosphate  (cytoplasm)
   Genes: HPHPM1_RS03340

2. 3-deoxy-manno-octulosonate-8-phosphatase (KDOPP), EC 3.1.3.45
   H2O + 3-Deoxy-D-manno-octulosonate 8-phosphate -> 3-Deoxy-D-manno-2-octulosonate + phosphate  (cytoplasm)
   Genes: WP_000593714.1 or HPHPM1_RS03235

3. 3-deoxy-manno-octulosonate cytidylyltransferase (KDOCT2), EC 2.7.7.38
   CTP + 3-Deoxy-D-manno-2-octulosonate -> CMP-3-deoxy-D-manno-octulosonate + Diphosphate  (cytoplasm)
   Genes: HPHPM1_RS04450 or HPHPM1_RS08580 or WP_000656956.1 or HPHPM1_RS04375

4. 3-deoxy-D-manno-octulosonic acid transferase (CDOSKT), EC 2.4.99.13
   CMP-3-deoxy-D-manno-octulosonate + KDO-lipid IV(A) <-> CMP + H+ + KDO(2)-lipid IV(A)  (cytoplasm)

5. Endotoxin Synthesis (lauroyl transferase) (EDTXS1), EC 2.3.1.-
   Dodecanoyl-ACP (n-C12:0ACP) + KDO(2)-lipid IV(A) -> acyl carrier protein + KDO(2)-lipid IV(A) with laurate  (cytoplasm)
   Genes: HPHPM1_RS04705

6. Endotoxin Synthesis (myristoyl transferase) (EDTXS2), EC 2.3.1.-
   KDO(2)-lipid IV(A) with laurate + Myristoyl-ACP (n-C14:0ACP) -> acyl carrier protein + KDO(2)-lipid (A)  (cytoplasm)

7. heptosyltransferase I (LPS core synthesis) (HEPT1), EC 2.4.1.-
   ADP-L-glycero-D-manno-heptose + KDO(2)-lipid (A) -> ADP + H+ + heptosyl-kdo2-lipidA  (cytoplasm)
   Genes: WP_000684625.1 or HPHPM1_RS04700

8. heptosyltransferase II (LPS core synthesis) (HEPT2), EC 2.4.1.-
   ADP-L-glycero-D-manno-heptose + heptosyl-kdo2-lipidA -> ADP + H+ + heptosyl-heptosyl-kdo2-lipidA  (cytoplasm)
   Genes: HPHPM1_RS09525 or HPHPM1_RS09020

9. LPS heptose kinase I (LPS core synthesis) (HEPK1), EC 2.7.1.166
   ATP + heptosyl-heptosyl-kdo2-lipidA -> ADP + H+ + phospho-heptosyl-heptosyl-kdo2-lipidA  (cytoplasm)

10. heptosyltransferase III (LPS core synthesis) (HEPT3), EC 2.4.1.-
   ADP-L-glycero-D-manno-heptose + phospho-heptosyl-heptosyl-kdo2-lipidA -> ADP + H+ + heptosyl-phospho-heptosyl-heptosyl-kdo2-lipidA  (cytoplasm)

11. LPS heptose kinase II (LPS core synthesis) (HEPK2), EC 2.7.1.167
   ATP + heptosyl-phospho-heptosyl-heptosyl-kdo2-lipidA -> ADP + H+ + phospho-heptosyl-phospho-heptosyl-heptosyl-kdo2-lipidA  (cytoplasm)

12. 3-deoxy-D-manno-octulosonic acid transferase III (LPS core biosynthesis) (MOAT3C), EC 2.4.99.12
   CMP-3-deoxy-D-manno-octulosonate + phospho-heptosyl-phospho-heptosyl-heptosyl-kdo2-lipidA -> CMP + H+ + kdo-phospho-heptosyl-phospho-heptosyl-heptosyl-kdo2-lipidA  (cytoplasm)

13. rhamnosyltransferase I (LPS core biosynthesis) (RHAT1), EC 2.4.1.-
   dTDP-L-rhamnose + kdo-phospho-heptosyl-phospho-heptosyl-heptosyl-kdo2-lipidA -> dTDP + H+ + inner core oligosaccharide lipid A (E coli)  (cytoplasm)

14. glucosyltransferase I (LPS core synthesis) (GLCTR1), EC 2.4.1.-
   inner core oligosaccharide lipid A (E coli) + UDPglucose -> glucosyl-inner core oligosaccharide lipid A + H+ + UDP  (cytoplasm)

15. galactosyltransferase I (LPS core synthesis) (GALT1), EC 2.4.1.-
   glucosyl-inner core oligosaccharide lipid A + UDPglucose -> galactosyl-glucosyl-inner core oligosaccharide lipid A + H+ + UDP  (cytoplasm)

16. glucosyltransferase II (LPS core synthesis) (GLCTR2), EC 2.4.1.-
   galactosyl-glucosyl-inner core oligosaccharide lipid A + UDPglucose -> glucosyl-galactosyl-glucosyl-inner core oligosaccharide lipid A + H+ + UDP  (cytoplasm)

17. glucosyltransferase III (LPS core synthesis) (GLCTR3), EC 2.4.1.-
   glucosyl-galactosyl-glucosyl-inner core oligosaccharide lipid A + UDPglucose -> glucosyl-glucosyl-galactosyl-glucosyl-inner core oligosaccharide lipid A + H+ + UDP  (cytoplasm)

18. heptosyltransferase IV (LPS core synthesis) (HEPT4), EC 2.4.1.56
   ADP-L-glycero-D-manno-heptose + glucosyl-glucosyl-galactosyl-glucosyl-inner core oligosaccharide lipid A -> ADP + core oligosaccharide lipid A + H+  (cytoplasm)

19. 3-deoxy-D-manno-octulosonic acid transferase (MOAT), EC 2.4.99.12
   CMP-3-deoxy-D-manno-octulosonate + 2,3,23-Tetrakis(beta-hydroxymyristoyl)-D-glucosaminyl-1,6-beta-D-glucosamine 1,4-bisphosphate -> CMP + H+ + KDO-lipid IV(A)  (cytoplasm)

20. 3-Deoxy-D-manno-octulosonate synthase (KDOS), EC 4.1.2.23
   D-Arabinose + Pyruvate -> 3-Deoxy-D-manno-2-octulosonate  (cytoplasm)

21. sedoheptulose 7-phosphate isomerase (reversible) (S7PIr), EC 5.3.1.-
   Sedoheptulose 7-phosphate <-> D-Glycero-D-manno-heptose 7-phosphate  (cytoplasm)

22. D-glycero-D-manno-heptose 7-phosphate kinase (GMHEPK), EC 2.7.1.167, 2.7.7.70
   ATP + D-Glycero-D-manno-heptose 7-phosphate -> ADP + D-Glycero-D-manno-heptose 1,7-bisphosphate + H+  (cytoplasm)

23. D-glycero-D-manno-heptose 1,7-bisphosphate phosphatase (GMHEPPA), EC 3.1.3.82, 3.1.3.83
   D-Glycero-D-manno-heptose 1,7-bisphosphate + H2O -> D-Glycero-D-manno-heptose 1-phosphate + phosphate  (cytoplasm)
   Genes: HPHPM1_RS07795

24. D-glycero-D-manno-hepose 1-phosphate adenyltransferase (GMHEPAT), EC 2.7.1.167, 2.7.7.70
   ATP + D-Glycero-D-manno-heptose 1-phosphate + H+ -> ADP-D-glycero-D-manno-heptose + Diphosphate  (cytoplasm)

25. ADP-D-glycero-D-manno-heptose epimerase (AGMHE), EC 5.1.3.20
   ADP-D-glycero-D-manno-heptose -> ADP-L-glycero-D-manno-heptose  (cytoplasm)
   Genes: HPHPM1_RS07790

26. dTDP-4-dehydrorhamnose reductase, reversible (TDPDRRr), EC 1.1.1.133
   dTDP-4-dehydro-6-deoxy-L-mannose(2-) + H+ + NADPH <-> dTDP-L-rhamnose + NADP+  (cytoplasm)

27. UDP-3-O-acetylglucosamine deacetylase (UHGADA), EC 3.5.1.108
   H2O + UDP-3-O-(3-hydroxytetradecanoyl)-N-acetylglucosamine -> Acetate + UDP-3-O-(3-hydroxytetradecanoyl)-D-glucosamine  (cytoplasm)
   Genes: WP_000815280.1 or HPHPM1_RS05240

28. UDP-3-O-(3-hydroxymyristoyl)glucosamine acyltransferase (U23GAAT), EC 2.3.1.191
   (R)-3-Hydroxytetradecanoyl-[acyl-carrier protein] + UDP-3-O-(3-hydroxytetradecanoyl)-D-glucosamine -> acyl carrier protein + H+ + UDP-2,3-bis(3-hydroxytetradecanoyl)glucosamine  (cytoplasm)
   Genes: HPHPM1_RS04280

29. Lipid A disaccaride synthase (LPADSS), EC 2.4.1.182
   2,3-Bis(3-hydroxytetradecanoyl)-beta-D-glucosaminyl 1-phosphate + UDP-2,3-bis(3-hydroxytetradecanoyl)glucosamine -> H+ + Lipid A Disaccharide + UDP  (cytoplasm)
   Genes: HPHPM1_RS07830 or WP_001142258.1

30. Tetraacyldisaccharide 4kinase (TDSK), EC 2.7.1.130
   ATP + Lipid A Disaccharide -> ADP + H+ + 2,3,23-Tetrakis(beta-hydroxymyristoyl)-D-glucosaminyl-1,6-beta-D-glucosamine 1,4-bisphosphate  (cytoplasm)
   Genes: HPHPM1_RS04930 or WP_000833974.1

31. UDP-sugar hydrolase (USHD), EC 3.6.1.45
   H2O + UDP-2,3-bis(3-hydroxytetradecanoyl)glucosamine -> 2 H+ + 2,3-Bis(3-hydroxytetradecanoyl)-beta-D-glucosaminyl 1-phosphate + UMP  (cytoplasm)

Genes: HPHPM1_RS07790, HPHPM1_RS04705, HPHPM1_RS07795, WP_000684625.1, HPHPM1_RS04700, HPHPM1_RS09525, HPHPM1_RS09020, HPHPM1_RS04450, HPHPM1_RS08580, WP_000656956.1, HPHPM1_RS04375, WP_000593714.1, HPHPM1_RS03235, HPHPM1_RS03340, HPHPM1_RS07830, WP_001142258.1, HPHPM1_RS04930, WP_000833974.1, HPHPM1_RS04280, WP_000815280.1, HPHPM1_RS05240